Heme synthesis in Helicobacter pylori HP250BFiii
Subsystem of AGORA2 Helicobacter pylori HP250BFiii, a genome-scale metabolic model of Helicobacter pylori HP250BFiii, version 2.01. It holds 8 reactions and 8 genes.
Reactions are grouped by the subsystem they have in other AGORA2 strains.

- Fe2+ + Protoporphyrin => 2 H+ + Protoheme in the cytoplasm. Ferrochelatase, Cytosol, encoded by HMPREF1445_RS03110.
- L-Glutamate 1-semialdehyde <=> 5-Amino-4-oxopentanoate in the cytoplasm. glutamate-1-semialdehyde aminotransferase (EC 5.4.3.8), encoded by HMPREF1445_RS03835.
- 2 5-Amino-4-oxopentanoate => 2 H2O + H+ + Porphobilinogen in the cytoplasm. Porphobilinogen Synthase (EC 4.2.1.24), encoded by HMPREF1445_RS04895.
- H2O + 4 Porphobilinogen => Hydroxymethylbilane + 4 Ammonium in the cytoplasm. Hydroxymethylbilane Synthase (EC 2.5.1.61, 4.3.1.8), encoded by HMPREF1445_RS04180.
- Hydroxymethylbilane => H2O + Uroporphyrinogen III in the cytoplasm. Uroporphyrinogen-Iii Synthase (EC 4.2.1.75), encoded by HMPREF1445_RS04495 or WP_001949390.1.
- 4 H+ + Uroporphyrinogen III => 4 CO2 + Coproporphyrinogen III in the cytoplasm. Uroporphyrinogen Decarboxylase (Uroporphyrinogen Iii) (EC 4.1.1.37), encoded by HMPREF1445_RS08315.
- Coproporphyrinogen III + 2 H+ + O2 => 2 CO2 + 2 H2O + Protoporphyrinogen IX in the cytoplasm. Coproporphyrinogen Oxidase (O2 Required) (EC 1.3.3.3), encoded by HMPREF1445_RS04485.
- UroporphyrinogenI + 4 H+ => 4 CO2 + Coproporphyrinogen I in the cytoplasm. uroporphyrinogen decarboxylase (uroporphyrinogen I) (EC 4.1.1.37), encoded by HMPREF1445_RS08315.